Ascorbate and aldarate metabolism in Enterococcus faecalis (strain ATCC 700802 / V583)
Subsystem of Path2Models BMID000000141416, a genome-scale metabolic model of Enterococcus faecalis (strain ATCC 700802 / V583). It holds 8 reactions and 13 genes.
The model assigns no subsystems; reactions are grouped by the KEGG pathway of their KEGG reaction, so a group may be only a fragment of its pathway. Arrows are two-way because the pipeline did not curate directions.

reaction | equation | compartment | EC | gene rule | PMID
MNXR4588_i: L-ribulose-5-phosphate 4-epimerase | D-xylulose 5-phosphate(2-) ⇌ L-ribulose 5-phosphate(2-) | intracellular | 5.1.3.4 | EF1131 or MetaCyc_GHI1_1121_MONOMER | -
MNXR5347_i: L-ribulose-5-phosphate 3-epimerase | L-xylulose 5-phosphate(2-) ⇌ L-ribulose 5-phosphate(2-) | intracellular | 5.-.-.-, 5.1.3.1, 5.1.3.22 | EF1130 or MetaCyc_GHI1_1120_MONOMER | -
MNXR60472_i: R07671 | ascorbate + Protein N(pi)-phospho-L-histidine ⇌ Protein histidine + L-ascorbate-6-phosphate | intracellular | 2.7.1.69 | EF1126 or EF1127 or EF1128 or EF2964 or EF2965 | -
MNXR30752_i: R07677 | H2O + L-ascorbate-6-phosphate ⇌ H(+) + 3-dehydro-L-gulonate 6-phosphate | intracellular | 3.1.1.- | EF1125 or MetaCyc_GHI1_1115_MONOMER | -
MNXR3177_i: 3-dehydro-L-gulonate-6-phosphate carboxy-lyase | H(+) + 3-dehydro-L-gulonate 6-phosphate ⇌ L-xylulose 5-phosphate(2-) + CO(2) | intracellular | 4.1.1.85 | EF1129 or MetaCyc_GHI1_1119_MONOMER | -
MNXR2674_i: 5-Dehydro-4-deoxy-D-glucarate tartronate-semialdehyde-lyase | pyruvate + 2-hydroxy-3-oxopropanoate ⇌ 5-dehydro-4-deoxy-D-glucarate(2-) | intracellular | 4.1.2.20 | - | -
MNXR2675_i: D-Glucarate hydro-lyase | H2O + 5-dehydro-4-deoxy-D-glucarate(2-) ⇌ D-glucarate | intracellular | 4.2.1.40 | - | -
MNXR2498_i: galactarate hydro-lyase (5-dehydro-4-deoxy-D-glucarate-forming) | H2O + 5-dehydro-4-deoxy-D-glucarate(2-) ⇌ D-galactarate | intracellular | 4.2.1.42 | - | -